Terpenoid backbone biosynthesis in Ligilactobacillus murinus
Subsystem of Lactobacillus murinus strain UBA3411 (Tjmoutinho/Lactobacillus), a genome-scale metabolic model of Ligilactobacillus murinus. It holds 8 reactions and 8 genes.
The model file names no subsystems; reactions are grouped by the subsystem or pathway that their identifiers have in BiGG, VMH, KEGG or MetaCyc, so a group may be only a fragment of its pathway.

1. ATP:(R)-mevalonate 5-phosphotransferase (rxn01607_c), EC 2.7.1.36
   ATP + Mevalonic acid <-> ADP + H+ + 5-phosphomevalonate  (cytosol)
   Genes: 1622_._17_._peg_._340 or 1622_._17_._peg_._817

2. ATP:(R)-5-phosphomevalonate phosphotransferase (rxn02322_c), EC 2.7.4.2
   ATP + H+ + 5-phosphomevalonate <-> ADP + 5-diphosphomevalonate  (cytosol)
   Genes: 1622_._17_._peg_._338

3. ATP:(R)-5-diphosphomevalonate carboxy-lyase (adding ATP; isopentenyl-diphosphate-forming) (rxn00829_c), EC 4.1.1.33
   ATP + 5-diphosphomevalonate -> ADP + Phosphate + CO2 + Isopentenyldiphosphate  (cytosol)
   Genes: 1622_._17_._peg_._339

4. Isopentenyl-diphosphate delta3-delta2-isomerase (rxn00830_c), EC 5.3.3.2
   Isopentenyldiphosphate <-> DMAPP  (cytosol)
   Genes: 1622_._17_._peg_._337

5. Dimethylallyl-diphosphate:isopentenyl-diphosphate (rxn01213_c), EC 2.5.1.1
   Isopentenyldiphosphate + DMAPP -> PPi + H+ + Geranyldiphosphate  (cytosol)
   Genes: 1622_._17_._peg_._1727

6. Geranyl-diphosphate:isopentenyl-diphosphate geranyltrans-transferase (rxn01466_c), EC 2.5.1.10
   Isopentenyldiphosphate + Geranyldiphosphate -> PPi + H+ + Farnesyldiphosphate  (cytosol)
   Genes: 1622_._17_._peg_._1727 or 1622_._17_._peg_._1727

7. Undecaprenyl diphosphate synthase (rxn09345_c), EC 2.5.1.31
   8 Isopentenyldiphosphate + Farnesyldiphosphate <-> 8 PPi + 8 H+ + Bactoprenyl diphosphate  (cytosol)
   Genes: 1622_._17_._peg_._427

8. (R)-Mevalonate:NAD+ oxidoreductase (CoA-acetylating) (rxn01500_c), EC 1.1.1.88
   2 NAD + CoA + Mevalonic acid <-> 2 NADH + 2 H+ + HMG-CoA  (cytosol)
   Genes: 1622_._17_._peg_._43